Beta Oxidation in Toxoplasma gondii
Subsystem of iCS382 (desmondlun/MOST), a genome-scale metabolic model of Toxoplasma gondii. It holds 4 reactions.

1. 3-hydroxyacyl-CoA dehydrogenase (1.1.1.35b), EC 1.1.1.35
   NAD+ + (3S)-3-hydroxyacyl-CoA <-> H+ + NADH + 3-oxoacyl-CoA  (mitochondrion)
   Evidence: PMID 18775675

2. acyl-CoA oxidase (1.3.3.6), EC 1.3.3.6
   O2 + acyl-CoA -> H2O2 + trans-2,3-dehydroacyl-CoA  (mitochondrion)

3. enoyl-CoA hydratase (4.2.1.17a), EC 4.2.1.17
   (3S)-3-hydroxyacyl-CoA <-> H2O + trans-2,3-dehydroacyl-CoA  (mitochondrion)

4. acetyl-CoA C-acetyltransferase (2.3.1.9), EC 2.3.1.9
   CoA + acetoacetyl-CoA <-> 2 acetyl-CoA  (mitochondrion)